One subsystem of iIT341_mseed (MGXlab/DNNGIOR), a genome-scale metabolic model of Helicobacter pylori 26695: 6 reactions and 7 genes.
The model file names no subsystems; reactions are grouped by the subsystem or pathway that their identifiers have in BiGG, VMH, KEGG or MetaCyc, so a group may be only a fragment of its pathway.

1. Acetyl-CoA synthetase, EC 6.2.1.1
   Acetate + ATP + Coenzyme A => Acetyl-CoA + AMP + Diphosphate  (cytosol)
   Genes: HP1045

2. Fructose-bisphosphate aldolase, EC 4.1.2.13
   D-Fructose 1,6-bisphosphate <=> Dihydroxyacetone phosphate + Glyceraldehyde 3-phosphate  (cytosol)
   Genes: HP0176

3. Triose-phosphate isomerase, EC 5.3.1.1
   Dihydroxyacetone phosphate <=> Glyceraldehyde 3-phosphate  (cytosol)
   Genes: tpiA

4. Glyceraldehyde-3-phosphate dehydrogenase, EC 1.2.1.12, 1.2.1.59
   Glyceraldehyde 3-phosphate + Nicotinamide adenine dinucleotide + Phosphate <=> 3-Phospho-D-glyceroyl phosphate + H+ + Nicotinamide adenine dinucleotide - reduced  (cytosol)
   Genes: HP0921 or HP1346

5. Phosphoglycerate kinase, EC 2.7.2.3
   3-Phospho-D-glycerate + ATP <=> 3-Phospho-D-glyceroyl phosphate + ADP  (cytosol)
   Genes: pgk

6. Fructose-bisphosphatase, EC 3.1.3.11
   D-Fructose 1,6-bisphosphate + H2O => D-Fructose 6-phosphate + Phosphate  (cytosol)
   Genes: HP1385

Genes: HP1045, HP0176, HP1385, HP0921, HP1346, pgk, tpiA

Subsystem: Glycolysis / Gluconeogenesis